RNA polymerase - Vibrio parahaemolyticus O1:Kuk FDA_R31
KEGG pathway vpf03020
Organism: Vibrio parahaemolyticus O1:Kuk FDA_R31 (Prokaryotes > Bacteria > other Gammaproteobacteria > Vibrio)
Genes are placed on KEGG's reference pathway by orthology. The organism may not use every step.
Class: Genetic Information Processing > Transcription

Genes
rpoB (M634_01090): DNA-directed RNA polymerase subunit beta [K03043; EC 2.7.7.6]
M634_01085: DNA-directed RNA polymerase subunit beta' [K03046; EC 2.7.7.6]
M634_03405: DNA-directed RNA polymerase subunit alpha [K03040; EC 2.7.7.6]
rpoZ (M634_02805): DNA-directed RNA polymerase subunit omega [K03060; EC 2.7.7.6]
